One subsystem of Oxford Tomato Core Model (taritkonuntakiet/dphil-fba-models), a genome-scale metabolic model of an organism or community that the file does not name: 3 reactions.

- 2 HYDROGEN-PEROXIDE => OXYGEN-MOLECULE + 2 H2O in the peroxisome. CATAL-RXN:Catalase (EC 1.11.1.6), no gene assigned.
- 2 SUPER-OXIDE + 2 H+ => OXYGEN-MOLECULE + HYDROGEN-PEROXIDE in the plastid. SUPEROX-DISMUT-RXN:Superoxide dismutase (EC 1.15.1.1), no gene assigned.
- 2 H+ + 2 SUPER-OXIDE => HYDROGEN-PEROXIDE + OXYGEN-MOLECULE in the cytoplasm. SUPEROX-DISMUT-RXN:Superoxide dismutase (EC 1.15.1.1), no gene assigned.

Subsystem: removalofsuperoxideradicals